Pathway: Metabolic pathways - Waddlia chondrophila (part 4 of 4)
KEGG pathway wch01100
Organism: Waddlia chondrophila (Prokaryotes > Bacteria > Chlamydiota > Waddlia)
The steps and any description are KEGG's general ones. This genome's genes are matched to them by orthology.

## Further reactions
* 2-Oxoglutarate <=> Succinyl-CoA. 2-Oxoglutarate + CoA + NAD+ <=> Succinyl-CoA + CO2 + NADH + H+ (R08549, EC 1.2.1.105). Catalysed by 2-oxoglutarate dehydrogenase E1 component: sucA; dihydrolipoyl dehydrogenase: lpdA1, lpdA2; 2-oxoglutarate dehydrogenase E2 component (dihydrolipoamide succinyltransferase): sucB.
* 2-Methylprop-2-enoyl-CoA <=> (S)-3-Hydroxyisobutyryl-CoA. 2-Methylprop-2-enoyl-CoA + H2O <=> (S)-3-Hydroxyisobutyryl-CoA (R04224, EC 4.2.1.17). Catalysed by 3-hydroxyacyl-CoA dehydrogenase / enoyl-CoA hydratase / 3-hydroxybutyryl-CoA epimerase: fadB.
* (S)-Methylmalonate semialdehyde <=> Propanoyl-CoA. (S)-Methylmalonate semialdehyde + CoA + NAD+ <=> Propanoyl-CoA + CO2 + NADH + H+ (R00935, EC 1.2.1.27). Catalysed by malonate-semialdehyde dehydrogenase (acetylating) / methylmalonate-semialdehyde dehydrogenase: mmsA.
* Itaconate <=> Itaconyl-CoA. ATP + Itaconate + CoA <=> ADP + Orthophosphate + Itaconyl-CoA (R02404, EC 6.2.1.5). Catalysed by succinyl-CoA synthetase alpha subunit: sucD; succinyl-CoA synthetase beta subunit: sucC.
* D-Fructose 6-phosphate <=> D-Fructose 1,6-bisphosphate. Diphosphate + D-Fructose 6-phosphate <=> Orthophosphate + D-Fructose 1,6-bisphosphate (R00764, EC 2.7.1.90). Catalysed by diphosphate-dependent phosphofructokinase: pfkA (wcw_1081).
* GDP <=> GTP. GTP + Pyruvate <=> GDP + Phosphoenolpyruvate (R00430, EC 2.7.1.40). Catalysed by pyruvate kinase: pyk.
* Xanthosine 5'-phosphate <=> Xanthosine. Xanthosine 5'-phosphate + H2O <=> Xanthosine + Orthophosphate (R02719, EC 3.1.3.5). Catalysed by 5'/3'-nucleotidase: surE.
* dGTP <=> dGMP. dGTP + H2O <=> dGMP + Diphosphate (R01855, EC 3.6.1.-). Catalysed by XTP/dITP diphosphohydrolase: hamA (wcw_0081).
* dGTP <=> Deoxyguanosine. dGTP + H2O <=> Deoxyguanosine + Triphosphate (R01856, EC 3.1.5.1). Catalysed by dGTPase: wcw_1439.
* Deoxyguanosine <=> dGMP. dGMP + H2O <=> Deoxyguanosine + Orthophosphate (R01968, EC 3.1.3.5). Catalysed by 5'/3'-nucleotidase: surE.
* Folinic acid <=> 5,10-Methenyltetrahydrofolate. ATP + Folinic acid + H+ <=> ADP + Orthophosphate + 5,10-Methenyltetrahydrofolate (R02301, EC 6.3.3.2). Catalysed by 5-formyltetrahydrofolate cyclo-ligase: wcw_1977.
* Tetrahydrofolate <=> 10-Formyltetrahydrofolate. L-Methionyl-tRNA + 10-Formyltetrahydrofolate <=> Tetrahydrofolate + N-Formylmethionyl-tRNA (R03940, EC 2.1.2.9). Catalysed by methionyl-tRNA formyltransferase: fmt (wcw_1507).
* AMP <=> Adenine. AMP + H2O <=> Adenine + D-Ribose 5-phosphate (R00182, EC 3.2.2.4). Catalysed by AMP nucleosidase: amn (wcw_0231).
* P1,P4-Bis(5'-adenosyl)tetraphosphate <=> ATP. P1,P4-Bis(5'-adenosyl)tetraphosphate + H2O <=> ATP + AMP (R00184, EC 3.6.1.17). Catalysed by bis(5'-nucleosidyl)-tetraphosphatase: wcw_1373.
* dATP <=> dADP. dATP + Pyruvate <=> dADP + Phosphoenolpyruvate (R01138, EC 2.7.1.40). Catalysed by pyruvate kinase: pyk.
* dADP <=> dAMP. ATP + dAMP <=> ADP + dADP (R01547, EC 2.7.4.3). Catalysed by adenylate kinase: adk.
* dAMP <=> Deoxyadenosine. dAMP + H2O <=> Deoxyadenosine + Orthophosphate (R02088, EC 3.1.3.5). Catalysed by 5'/3'-nucleotidase: surE.
* Cob(I)yrinate a,c diamide <=> Adenosyl cobyrinate a,c diamide. Cob(I)yrinate a,c diamide + ATP <=> Adenosyl cobyrinate a,c diamide + Triphosphate (R05220, EC 2.5.1.17). Catalysed by cob(I)alamin adenosyltransferase: wcw_0842.
* Hypoxanthine <=> Adenine. Adenine + H2O <=> Hypoxanthine + Ammonia (R01244, EC 3.5.4.2). Catalysed by adenine deaminase: adeC (wcw_0517).
* IMP <=> GMP. IMP + Ammonia + NADP+ <=> GMP + NADPH + H+ (R01134, EC 1.7.1.7). Catalysed by GMP reductase: guaC (wcw_0845).
* Dimethylallyl diphosphate <=> tRNA containing 6-isopentenyladenosine. Dimethylallyl diphosphate + tRNA adenine <=> Diphosphate + tRNA containing 6-isopentenyladenosine (R01122, EC 2.5.1.75). Catalysed by tRNA dimethylallyltransferase: miaA (wcw_1380).
* 3-Methyl-2-oxobutanoic acid <=> L-Valine. L-Valine + H2O + NAD+ <=> 3-Methyl-2-oxobutanoic acid + Ammonia + NADH + H+ (R01434, EC 1.4.1.9). Catalysed by leucine dehydrogenase: gdhA (wcw_1707).
* (S)-3-Methyl-2-oxopentanoic acid <=> L-Isoleucine. L-Isoleucine + NAD+ + H2O <=> (S)-3-Methyl-2-oxopentanoic acid + Ammonia + NADH + H+ (R02196, EC 1.4.1.9). Catalysed by leucine dehydrogenase: gdhA.
* D-Fructose 1-phosphate <=> Glycerone phosphate. D-Fructose 1-phosphate <=> Glycerone phosphate + D-Glyceraldehyde (R02568, EC 4.1.2.13). Catalysed by fructose-bisphosphate aldolase, class I: fbaB.
* beta-D-Glucose <=> beta-D-Glucose 6-phosphate. ATP + beta-D-Glucose <=> ADP + beta-D-Glucose 6-phosphate (R01600, EC 2.7.1.2). Catalysed by glucokinase: glk.
* CTP <=> CMP. CTP + H2O <=> CMP + Diphosphate (R00515, EC 3.6.1.-). Catalysed by nucleoside triphosphate pyrophosphatase: maf (wcw_1165).
* CMP <=> Cytidine. CMP + H2O <=> Cytidine + Orthophosphate (R00511, EC 3.1.3.5). Catalysed by 5'/3'-nucleotidase: surE.
* CMP <=> Cytidine. ATP + Cytidine <=> ADP + CMP (R00513, EC 2.7.1.48). Catalysed by uridine kinase: udk (wcw_0647).
* CMP <=> Cytidine. UTP + Cytidine <=> UDP + CMP (R00516). Catalysed by uridine kinase: udk.
* CMP <=> Cytidine. GTP + Cytidine <=> GDP + CMP (R00517, EC 2.7.1.48). Catalysed by uridine kinase: udk.
* CMP <=> Cytidine. dATP + Cytidine <=> dADP + CMP (R01548). Catalysed by uridine kinase: udk.
* CMP <=> Cytidine. dGTP + Cytidine <=> dGDP + CMP (R02091). Catalysed by uridine kinase: udk.
* CMP <=> Cytidine. dCTP + Cytidine <=> dCDP + CMP (R02371). Catalysed by uridine kinase: udk.
* CMP <=> Cytidine. dUTP + Cytidine <=> dUDP + CMP (R02372). Catalysed by uridine kinase: udk.
* CDP <=> CMP. ATP + CMP <=> ADP + CDP (R00512, EC 2.7.4.25). Catalysed by CMP/dCMP kinase: cmk (wcw_0312).
* dUDP <=> dUMP. ATP + dUMP <=> ADP + dUDP (R02098, EC 2.7.4.9). Catalysed by dTMP kinase: tdk3.
* L-Lysine <=> (3S)-3,6-Diaminohexanoate (R00461, EC 5.4.3.2). Catalysed by lysine 2,3-aminomutase: kamA (wcw_0323).
* L-Serine <=> Dehydroalanine. L-Serine <=> Dehydroalanine + H2O (R00590, EC 4.3.1.17). Catalysed by L-serine dehydratase: sdaA.
* L-Serine <=> L-Cysteine. L-Serine + Hydrogen sulfide <=> L-Cysteine + H2O (R00891, EC 4.2.1.22). Catalysed by cystathionine beta-synthase: cysK.
* L-Serine <=> 5,10-Methylenetetrahydromethanopterin. L-Serine + 5,6,7,8-Tetrahydromethanopterin <=> 5,10-Methylenetetrahydromethanopterin + Glycine + H2O (R09099, EC 2.1.2.1). Catalysed by glycine hydroxymethyltransferase: glyA.
* Uroporphyrinogen I <=> Coproporphyrinogen I. Uroporphyrinogen I <=> Coproporphyrinogen I + 4 CO2 (R04972, EC 4.1.1.37). Catalysed by uroporphyrinogen decarboxylase: hemE.
* Heme <=> Heme O. Heme + H2O + trans,trans-Farnesyl diphosphate <=> Heme O + Diphosphate (R07411, EC 2.5.1.141). Catalysed by heme o synthase: cyoE (wcw_0485).
* Hydroxyproline <=> L-1-Pyrroline-3-hydroxy-5-carboxylate. Hydroxyproline + NAD+ <=> L-1-Pyrroline-3-hydroxy-5-carboxylate + NADH + H+ (R03291, EC 1.5.1.2). Catalysed by pyrroline-5-carboxylate reductase: proC.
* Hydroxyproline <=> L-1-Pyrroline-3-hydroxy-5-carboxylate. Hydroxyproline + NADP+ <=> L-1-Pyrroline-3-hydroxy-5-carboxylate + NADPH + H+ (R03293, EC 1.5.1.2). Catalysed by pyrroline-5-carboxylate reductase: proC.
* UMP <=> UTP. UTP + H2O <=> UMP + Diphosphate (R00662, EC 3.6.1.-). Catalysed by nucleoside triphosphate pyrophosphatase: maf.
* UMP <=> Uridine. UMP + H2O <=> Uridine + Orthophosphate (R00963, EC 3.1.3.5). Catalysed by 5'/3'-nucleotidase: surE.
* UMP <=> Uridine. UTP + Uridine <=> UDP + UMP (R00967). Catalysed by uridine kinase: udk.
* UMP <=> Uridine. GTP + Uridine <=> GDP + UMP (R00968, EC 2.7.1.48). Catalysed by uridine kinase: udk.
* UMP <=> Uridine. ITP + Uridine <=> IDP + UMP (R00970). Catalysed by uridine kinase: udk.
* UMP <=> Uridine. dGTP + Uridine <=> dGDP + UMP (R01880). Catalysed by uridine kinase: udk.
* UMP <=> Uridine. dTTP + Uridine <=> dTDP + UMP (R02097). Catalysed by uridine kinase: udk.
* UMP <=> Uridine. dCTP + Uridine <=> dCDP + UMP (R02327). Catalysed by uridine kinase: udk.
* UMP <=> Uridine. dUTP + Uridine <=> dUDP + UMP (R02332). Catalysed by uridine kinase: udk.
* Thiamin diphosphate <=> Thiamin monophosphate. Thiamin diphosphate + H2O <=> Thiamin monophosphate + Orthophosphate (R00615, EC 3.6.1.-). Catalysed by ribosome biogenesis GTPase / thiamine phosphate phosphatase: rsgA.
* Thiamin diphosphate <=> Thiamin triphosphate. Thiamin diphosphate + ADP <=> Thiamin triphosphate + AMP (R11319, EC 2.7.4.3). Catalysed by adenylate kinase: adk.
* Inositol 1-phosphate <=> myo-Inositol. Inositol 1-phosphate + H2O <=> myo-Inositol + Orthophosphate (R01185, EC 3.1.3.25). Catalysed by myo-inositol-1(or 4)-monophosphatase: impA.
* 2-Polyprenyl-6-methoxy-1,4-benzoquinone <=> 2-Polyprenyl-3-methyl-6-methoxy-1,4-benzoquinone. 2-Polyprenyl-6-methoxy-1,4-benzoquinone + S-Adenosyl-L-methionine <=> 2-Polyprenyl-3-methyl-6-methoxy-1,4-benzoquinone + S-Adenosyl-L-homocysteine (R08774). Catalysed by demethylmenaquinone methyltransferase / 2-methoxy-6-polyprenyl-1,4-benzoquinol methylase: menG.
* Links Ubiquinol and Ubiquinone. 2 Ubiquinol + Oxygen + 4 H+ <=> 2 Ubiquinone + 2 H2O + 4 H+ (R11325, EC 7.1.1.7). Catalysed by cytochrome bd ubiquinol oxidase subunit I: cydA (wcw_0785); cytochrome bd ubiquinol oxidase subunit II: cydB (wcw_0786).
* Links Ubiquinol and Ubiquinone. 2 Ubiquinol + Oxygen + 8 H+ <=> 2 Ubiquinone + 2 H2O + 8 H+ (R11335, EC 7.1.1.3). Catalysed by cytochrome o ubiquinol oxidase subunit II: cyoA (wcw_0489); cytochrome o ubiquinol oxidase subunit I: cyoB (wcw_0488).
* meso-2,6-Diaminoheptanedioate <=> UDP-N-acetylmuramoyl-L-alanyl-gamma-D-glutamyl-meso-2,6-diaminopimelate. ATP + UDP-N-acetylmuramoyl-L-alanyl-D-glutamate + meso-2,6-Diaminoheptanedioate <=> ADP + Orthophosphate + UDP-N-acetylmuramoyl-L-alanyl-gamma-D-glutamyl-meso-2,6-diaminopimelate (R02788, EC 6.3.2.13). Catalysed by UDP-N-acetylmuramoyl-L-alanyl-D-glutamate--2,6-diaminopimelate ligase: murE (wcw_0353).
* UDP-N-acetylmuramoyl-L-alanyl-gamma-D-glutamyl-meso-2,6-diaminopimelate <=> UDP-N-acetylmuramoyl-L-alanyl-D-glutamyl-6-carboxy-L-lysyl-D-alanyl-D-alanine. ATP + UDP-N-acetylmuramoyl-L-alanyl-gamma-D-glutamyl-meso-2,6-diaminopimelate + D-Alanyl-D-alanine <=> ADP + Orthophosphate + UDP-N-acetylmuramoyl-L-alanyl-D-glutamyl-6-carboxy-L-lysyl-D-alanyl-D-alanine (R04617, EC 6.3.2.10). Catalysed by Alr-MurF fusion protein: alr (wcw_0679); UDP-N-acetylmuramoyl-tripeptide--D-alanyl-D-alanine ligase: murF (wcw_1299).
* UDP-N-acetylmuramoyl-L-alanyl-D-glutamyl-6-carboxy-L-lysyl-D-alanyl-D-alanine <=> Undecaprenyl-diphospho-N-acetylmuramoyl-L-alanyl-D-glutamyl-meso-2,6-diaminopimeloyl-D-alanyl-D-alanine. UDP-N-acetylmuramoyl-L-alanyl-D-glutamyl-6-carboxy-L-lysyl-D-alanyl-D-alanine + di-trans,poly-cis-Undecaprenyl phosphate <=> UMP + Undecaprenyl-diphospho-N-acetylmuramoyl-L-alanyl-D-glutamyl-meso-2,6-diaminopimeloyl-D-alanyl-D-alanine (R05630, EC 2.7.8.13). Catalysed by phospho-N-acetylmuramoyl-pentapeptide-transferase: mraY (wcw_1390).
* Undecaprenyl-diphospho-N-acetylmuramoyl-L-alanyl-D-glutamyl-meso-2,6-diaminopimeloyl-D-alanyl-D-alanine <=> Undecaprenyl-diphospho-N-acetylmuramoyl-(N-acetylglucosamine)-L-alanyl-D-glutamyl-meso-2,6-diaminopimeloyl-D-alanyl-D-alanine. Undecaprenyl-diphospho-N-acetylmuramoyl-L-alanyl-D-glutamyl-meso-2,6-diaminopimeloyl-D-alanyl-D-alanine + UDP-N-acetyl-alpha-D-glucosamine <=> Undecaprenyl-diphospho-N-acetylmuramoyl-(N-acetylglucosamine)-L-alanyl-D-glutamyl-meso-2,6-diaminopimeloyl-D-alanyl-D-alanine + UDP (R05032, EC 2.4.1.227). Catalysed by UDP-N-acetylglucosamine--N-acetylmuramyl-(pentapeptide) pyrophosphoryl-undecaprenol N-acetylglucosamine transferase: murG (wcw_1386).
* UDP-glucose <=> alpha,alpha'-Trehalose 6-phosphate. UDP-glucose + alpha-D-Glucose 6-phosphate <=> UDP + alpha,alpha'-Trehalose 6-phosphate (R02737, EC 2.4.1.15). Catalysed by trehalose 6-phosphate synthase/phosphatase: otsA (wcw_1146).
* alpha,alpha'-Trehalose 6-phosphate <=> alpha,alpha-Trehalose. alpha,alpha'-Trehalose 6-phosphate + H2O <=> alpha,alpha-Trehalose + Orthophosphate (R02778, EC 3.1.3.12). Catalysed by trehalose 6-phosphate phosphatase: wcw_0140; trehalose 6-phosphate synthase/phosphatase: otsA.
* 3-Hydroxyanthranilate <=> Cinnavalininate. 2 3-Hydroxyanthranilate + 4 Oxygen <=> Cinnavalininate + 2 Superoxide + 2 Hydrogen peroxide + 2 H+ (R02670, EC 1.11.1.6). Catalysed by catalase: katA (wcw_0655).
* Nicotinate D-ribonucleotide <=> Nicotinate. Nicotinate D-ribonucleotide + Diphosphate + ADP + Orthophosphate <=> Nicotinate + 5-Phospho-alpha-D-ribose 1-diphosphate + ATP + H2O + H+ (R01724, EC 6.3.4.21). Catalysed by nicotinate phosphoribosyltransferase: pncB (wcw_0536).
* Nicotinate <=> Nicotinamide. Nicotinamide + H2O <=> Nicotinate + Ammonia (R01268, EC 3.5.1.19). Catalysed by nicotinamidase/pyrazinamidase: pncA (wcw_0538).
* Nicotinate D-ribonucleotide <=> Nicotinate D-ribonucleoside. Nicotinate D-ribonucleotide + H2O <=> Nicotinate D-ribonucleoside + Orthophosphate (R03346, EC 3.1.3.5). Catalysed by 5'/3'-nucleotidase: surE.
* NAD+ <=> NADP+. ATP + NAD+ <=> ADP + NADP+ (R00104, EC 2.7.1.23). Catalysed by NAD+ kinase: ppnK (wcw_1158).
* NAD+ <=> NADP+. NADPH + NAD+ <=> NADP+ + NADH (R00112, EC 1.6.1.1). Catalysed by NAD(P) transhydrogenase: sthA (wcw_0713).
* NAD+ <=> NADP+. NADPH + NAD+ + H+ <=> NADP+ + NADH + H+ (R13176, EC 7.1.1.1). Catalysed by proton-translocating NAD(P)+ transhydrogenase subunit alpha: pntA1 (wcw_0074), pntA3 (wcw_0075); proton-translocating NAD(P)+ transhydrogenase subunit beta: pntB (wcw_0073).
* dGDP <=> dGTP. dGTP + Pyruvate <=> dGDP + Phosphoenolpyruvate (R01858, EC 2.7.1.40). Catalysed by pyruvate kinase: pyk.
* dGDP <=> dGMP. ATP + dGMP <=> ADP + dGDP (R02090, EC 2.7.4.8). Catalysed by guanylate kinase: gmk.
* dCDP <=> dCMP. ATP + dCMP <=> ADP + dCDP (R01665, EC 2.7.4.25). Catalysed by CMP/dCMP kinase: cmk.
* 4-Methyl-2-oxopentanoate <=> L-Leucine. L-Leucine + H2O + NAD+ <=> 4-Methyl-2-oxopentanoate + Ammonia + NADH + H+ (R01088, EC 1.4.1.9). Catalysed by leucine dehydrogenase: gdhA.
* L-Alanine <=> Pyruvate. L-Alanine + NAD+ + H2O <=> Pyruvate + Ammonia + NADH + H+ (R00396, EC 1.4.1.1). Catalysed by alanine dehydrogenase: ald (wcw_1628).
* L-Alanine <=> D-Alanine (R00401, EC 5.1.1.1). Catalysed by Alr-MurF fusion protein: alr.
* D-Glucono-1,5-lactone <=> beta-D-Glucose. beta-D-Glucose + NAD+ <=> D-Glucono-1,5-lactone + NADH + H+ (R01520, EC 1.1.1.47). Catalysed by glucose 1-dehydrogenase: wcw_0442.
* D-Glucono-1,5-lactone <=> beta-D-Glucose. beta-D-Glucose + NADP+ <=> D-Glucono-1,5-lactone + NADPH + H+ (R01521, EC 1.1.1.47). Catalysed by glucose 1-dehydrogenase: wcw_0442.
* Thymidine <=> dTMP. ATP + Thymidine <=> ADP + dTMP (R01567, EC 2.7.1.21). Catalysed by thymidine kinase: tdk1 (wcw_0898).
* dTTP <=> dTMP. dTTP + H2O <=> dTMP + Diphosphate (R11323, EC 3.6.1.-). Catalysed by nucleoside triphosphate pyrophosphatase: maf.
* Thymidine <=> dTMP. dTMP + H2O <=> Thymidine + Orthophosphate (R01569, EC 3.1.3.5). Catalysed by 5'/3'-nucleotidase: surE.
* Coenzyme F420 <=> Coenzyme F420-3. ATP + Coenzyme F420 + L-Glutamate <=> ADP + Coenzyme F420-3 + Orthophosphate (R09401, EC 6.3.2.32). Catalysed by gamma-F420-2:alpha-L-glutamate ligase: rimK (wcw_1112).
* 3-Hydroxypimeloyl-CoA <=> 3-Oxopimeloyl-CoA. 3-Hydroxypimeloyl-CoA + NAD+ <=> 3-Oxopimeloyl-CoA + NADH + H+ (R05305, EC 1.1.1.35). Catalysed by 3-hydroxyacyl-CoA dehydrogenase / enoyl-CoA hydratase / 3-hydroxybutyryl-CoA epimerase: fadB.
* 3-Oxopimeloyl-CoA <=> Glutaryl-CoA. 3-Oxopimeloyl-CoA + CoA <=> Glutaryl-CoA + Acetyl-CoA (R05586, EC 2.3.1.16). Catalysed by acetyl-CoA acyltransferase: fadA.
* Biotin <=> Biotinyl-5'-AMP. ATP + Biotin <=> Diphosphate + Biotinyl-5'-AMP (R01074, EC 6.3.4.15). Catalysed by BirA family transcriptional regulator, biotin operon repressor / biotin---[acetyl-CoA-carboxylase] ligase: birA (wcw_0301).
* Biotinyl-5'-AMP <=> Holo-[carboxylase]. Biotinyl-5'-AMP + Apo-[carboxylase] <=> AMP + Holo-[carboxylase] (R05145, EC 6.3.4.15). Catalysed by BirA family transcriptional regulator, biotin operon repressor / biotin---[acetyl-CoA-carboxylase] ligase: birA.
* HCO3- <=> CO2. HCO3- + H+ <=> CO2 + H2O (R10092, EC 4.2.1.1). Catalysed by carbonic anhydrase: cynT (wcw_0153).
* alpha-Maltose 1-phosphate <=> Amylose. alpha-Maltose 1-phosphate + Amylose(n) <=> Orthophosphate + Amylose(n+2) (R09994, EC 2.4.99.16). Catalysed by starch synthase (maltosyl-transferring): wcw_1879.
* Starch <=> Dextrin. Starch <=> Dextrin + Maltose (R02112, EC 3.2.1.1). Catalysed by maltose alpha-D-glucosyltransferase / alpha-amylase: wcw_1880.
* Maltodextrin <=> Maltose. Maltodextrin + H2O <=> Maltose (R11262, EC 3.2.1.1). Catalysed by maltose alpha-D-glucosyltransferase / alpha-amylase: wcw_1880.
* Maltose <=> alpha,alpha-Trehalose (R01557, EC 5.4.99.16). Catalysed by maltose alpha-D-glucosyltransferase / alpha-amylase: wcw_1880.
* Maltose <=> D-Glucose. Amylose + n D-Glucose <=> n Maltose (R05196, EC 2.4.1.25). Catalysed by 4-alpha-glucanotransferase: wcw_0844, malQ.
* Propanoate <=> Propanoyl-CoA. ATP + Propanoate + CoA <=> AMP + Diphosphate + Propanoyl-CoA (R00925, EC 6.2.1.1). Catalysed by acetyl-CoA synthetase: acs.
* myo-Inositol 4-phosphate <=> myo-Inositol. myo-Inositol 4-phosphate + H2O <=> myo-Inositol + Orthophosphate (R01186, EC 3.1.3.25). Catalysed by myo-inositol-1(or 4)-monophosphatase: impA.
* L-Glutamate 5-semialdehyde <=> L-Glutamate. L-Glutamate 5-semialdehyde + NAD+ + H2O <=> L-Glutamate + NADH + H+ (R00245, EC 1.2.1.88). Catalysed by RHH-type transcriptional regulator, proline utilization regulon repressor / proline dehydrogenase / delta 1-pyrroline-5-carboxylate dehydrogenase: putA.
* 3'-Phosphoadenylyl sulfate <=> Adenylyl sulfate. 3'-Phosphoadenylyl sulfate + H2O <=> Adenylyl sulfate + Orthophosphate (R00508, EC 3.1.3.7). Catalysed by bifunctional oligoribonuclease and PAP phosphatase NrnA: wcw_1381.
* sn-Glycerol 3-phosphate <=> Glycerone phosphate. sn-Glycerol 3-phosphate + NAD+ <=> Glycerone phosphate + NADH + H+ (R00842, EC 1.1.1.94). Catalysed by glycerol-3-phosphate dehydrogenase (NAD(P)+): gpdA (wcw_1793).
* sn-Glycerol 3-phosphate <=> Glycerone phosphate. sn-Glycerol 3-phosphate + NADP+ <=> Glycerone phosphate + NADPH + H+ (R00844, EC 1.1.1.94). Catalysed by glycerol-3-phosphate dehydrogenase (NAD(P)+): gpdA.
* sn-Glycerol 3-phosphate <=> Glycerol. ATP + Glycerol <=> ADP + sn-Glycerol 3-phosphate (R00847, EC 2.7.1.30). Catalysed by glycerol kinase: glpK (wcw_1295).
* sn-Glycerol 3-phosphate <=> Glycerone phosphate. sn-Glycerol 3-phosphate + FAD <=> Glycerone phosphate + FADH2 (R00848, EC 1.1.5.3). Catalysed by glycerol-3-phosphate dehydrogenase: gpd2 (wcw_0903).
* CDP-diacylglycerol <=> Phosphatidylglycerophosphate. CDP-diacylglycerol + sn-Glycerol 3-phosphate <=> CMP + Phosphatidylglycerophosphate (R01801, EC 2.7.8.5). Catalysed by CDP-diacylglycerol---glycerol-3-phosphate 3-phosphatidyltransferase: pgsA1 (wcw_0811), pgsA3 (wcw_1688).
* D-Glucose 6-phosphate <=> D-Glucose. ATP + D-Glucose <=> ADP + D-Glucose 6-phosphate (R00299, EC 2.7.1.2). Catalysed by glucokinase: glk.
* D-Glucose 6-phosphate <=> D-Fructose 6-phosphate (R00771, EC 5.3.1.9). Catalysed by glucose-6-phosphate isomerase: pgi.
* Cys-Gly <=> Glycine + L-Cysteine. Cys-Gly + H2O <=> L-Cysteine + Glycine (R00899, EC 3.4.11.1). Catalysed by leucyl aminopeptidase: pepA (wcw_0972).
* R-S-Cysteinylglycine <=> S-Substituted L-cysteine. R-S-Cysteinylglycine + H2O <=> S-Substituted L-cysteine + Glycine (R04951, EC 3.4.11.1). Catalysed by leucyl aminopeptidase: pepA.
* L-Asparagine <=> L-Aspartate. ATP + L-Aspartate + L-Glutamine + H2O <=> AMP + Diphosphate + L-Asparagine + L-Glutamate (R00578, EC 6.3.5.4). Catalysed by asparagine synthase (glutamine-hydrolysing): asnB1 (wcw_0935), asnB3 (wcw_1218).
* ITP <=> IMP. ITP + H2O <=> IMP + Diphosphate (R00720, EC 3.6.1.66). Catalysed by XTP/dITP diphosphohydrolase: hamA.
* ITP <=> IDP. ATP + IDP <=> ADP + ITP (R00722, EC 2.7.4.6). Catalysed by nucleoside-diphosphate kinase: ndk1, ndk2.
* Ethanol <=> Acetaldehyde. Ethanol + NADP+ <=> Acetaldehyde + NADPH + H+ (R00746, EC 1.1.1.2). Catalysed by alcohol dehydrogenase (NADP+): adhC (wcw_0514).
* P1,P4-Bis(5'-uridyl) tetraphosphate <=> UTP. P1,P4-Bis(5'-uridyl) tetraphosphate + H2O <=> UTP + UMP (R00969, EC 3.6.1.17). Catalysed by bis(5'-nucleosidyl)-tetraphosphatase: wcw_1373.
* P1,P4-Bis(5'-guanosyl) tetraphosphate <=> GTP. P1,P4-Bis(5'-guanosyl) tetraphosphate + H2O <=> GTP + GMP (R01232, EC 3.6.1.17). Catalysed by bis(5'-nucleosidyl)-tetraphosphatase: wcw_1373.
* Acyl-[acyl-carrier protein] <=> trans-2,3-Dehydroacyl-[acyl-carrier protein]. Acyl-[acyl-carrier protein] + NADP+ <=> trans-2,3-Dehydroacyl-[acyl-carrier protein] + NADPH + H+ (R01404, EC 1.3.1.10). Catalysed by enoyl-[acyl-carrier protein] reductase I: fabI.
* Cob(I)alamin <=> Cobamide coenzyme. ATP + Cob(I)alamin <=> Triphosphate + Cobamide coenzyme (R01492, EC 2.5.1.17). Catalysed by cob(I)alamin adenosyltransferase: wcw_0842.
* Deoxycytidine <=> dCMP. dCMP + H2O <=> Deoxycytidine + Orthophosphate (R01664, EC 3.1.3.5). Catalysed by 5'/3'-nucleotidase: surE.
* (R)-S-Lactoylglutathione <=> (R)-Lactate. (R)-S-Lactoylglutathione + H2O <=> Glutathione + (R)-Lactate (R01736, EC 3.1.2.6). Catalysed by hydroxyacylglutathione hydrolase: wcw_1764, wcw_1859.
* Nicotinamide-beta-riboside <=> Nicotinamide D-ribonucleotide. Nicotinamide D-ribonucleotide + H2O <=> Nicotinamide-beta-riboside + Orthophosphate (R02323, EC 3.1.3.5). Catalysed by 5'/3'-nucleotidase: surE.
* Nicotinamide D-ribonucleotide <=> NAD+. ATP + Nicotinamide D-ribonucleotide <=> Diphosphate + NAD+ (R00137, EC 2.7.7.18). Catalysed by nicotinate-nucleotide adenylyltransferase: wcw_1376.
* Deoxyuridine <=> dUMP. ATP + Deoxyuridine <=> ADP + dUMP (R02099, EC 2.7.1.21). Catalysed by thymidine kinase: tdk1.
* Deoxyuridine <=> dUMP. dUMP + H2O <=> Deoxyuridine + Orthophosphate (R02102, EC 3.1.3.5). Catalysed by 5'/3'-nucleotidase: surE.
* beta-D-Fructose 6-phosphate <=> alpha-D-Glucose 6-phosphate. alpha-D-Glucose 6-phosphate <=> beta-D-Fructose 6-phosphate (R02740, EC 5.3.1.9). Catalysed by glucose-6-phosphate isomerase: pgi.
* 2-Deoxy-D-ribose 5-phosphate <=> D-Glyceraldehyde 3-phosphate. 2-Deoxy-D-ribose 5-phosphate <=> D-Glyceraldehyde 3-phosphate + Acetaldehyde (R01066, EC 4.1.2.4). Catalysed by deoxyribose-phosphate aldolase: deoC (wcw_0125).
* 3-Oxoacyl-[acyl-carrier protein] <=> (3R)-3-Hydroxyacyl-[acyl-carrier protein]. (3R)-3-Hydroxyacyl-[acyl-carrier protein] + NADP+ <=> 3-Oxoacyl-[acyl-carrier protein] + NADPH + H+ (R02767, EC 1.1.1.100). Catalysed by 3-oxoacyl-[acyl-carrier protein] reductase: wcw_0639, fabG.
* (3R)-3-Hydroxyacyl-[acyl-carrier protein] <=> trans-2,3-Dehydroacyl-[acyl-carrier protein]. (3R)-3-Hydroxyacyl-[acyl-carrier protein] <=> trans-2,3-Dehydroacyl-[acyl-carrier protein] + H2O (R10208, EC 4.2.1.59). Catalysed by 3-hydroxyacyl-[acyl-carrier-protein] dehydratase: fabZ.
* UDP-N-acetylmuramoyl-L-alanine <=> UDP-N-acetylmuramoyl-L-alanyl-D-glutamate. ATP + UDP-N-acetylmuramoyl-L-alanine + D-Glutamate <=> ADP + Orthophosphate + UDP-N-acetylmuramoyl-L-alanyl-D-glutamate (R02783, EC 6.3.2.9). Catalysed by UDP-N-acetylmuramoylalanine--D-glutamate ligase: murD (wcw_1389).
* UDP-N-acetylmuramoyl-L-alanyl-gamma-D-glutamyl-L-lysine <=> UDPMurNAc(oyl-L-Ala-D-gamma-Glu-L-Lys-D-Ala-D-Ala). ATP + UDP-N-acetylmuramoyl-L-alanyl-gamma-D-glutamyl-L-lysine + D-Alanyl-D-alanine <=> ADP + Orthophosphate + UDPMurNAc(oyl-L-Ala-D-gamma-Glu-L-Lys-D-Ala-D-Ala) (R04573, EC 6.3.2.10). Catalysed by Alr-MurF fusion protein: alr; UDP-N-acetylmuramoyl-tripeptide--D-alanyl-D-alanine ligase: murF.
* UDPMurNAc(oyl-L-Ala-D-gamma-Glu-L-Lys-D-Ala-D-Ala) <=> MurAc(oyl-L-Ala-D-gamma-Glu-L-Lys-D-Ala-D-Ala)-diphospho-undecaprenol. UDPMurNAc(oyl-L-Ala-D-gamma-Glu-L-Lys-D-Ala-D-Ala) + di-trans,poly-cis-Undecaprenyl phosphate <=> UMP + MurAc(oyl-L-Ala-D-gamma-Glu-L-Lys-D-Ala-D-Ala)-diphospho-undecaprenol (R05629, EC 2.7.8.13). Catalysed by phospho-N-acetylmuramoyl-pentapeptide-transferase: mraY.
* MurAc(oyl-L-Ala-D-gamma-Glu-L-Lys-D-Ala-D-Ala)-diphospho-undecaprenol <=> Undecaprenyl-diphospho-N-acetylmuramoyl-(N-acetylglucosamine)-L-alanyl-gamma-D-glutamyl-L-lysyl-D-alanyl-D-alanine. MurAc(oyl-L-Ala-D-gamma-Glu-L-Lys-D-Ala-D-Ala)-diphospho-undecaprenol + UDP-N-acetyl-alpha-D-glucosamine <=> Undecaprenyl-diphospho-N-acetylmuramoyl-(N-acetylglucosamine)-L-alanyl-gamma-D-glutamyl-L-lysyl-D-alanyl-D-alanine + UDP (R05662, EC 2.4.1.227). Catalysed by UDP-N-acetylglucosamine--N-acetylmuramyl-(pentapeptide) pyrophosphoryl-undecaprenol N-acetylglucosamine transferase: murG.
* P1,P4-Bis(5'-xanthosyl) tetraphosphate <=> XTP. P1,P4-Bis(5'-xanthosyl) tetraphosphate + H2O <=> XTP + Xanthosine 5'-phosphate (R02805, EC 3.6.1.17). Catalysed by bis(5'-nucleosidyl)-tetraphosphatase: wcw_1373.
* XTP <=> Xanthosine 5'-phosphate. XTP + H2O <=> Xanthosine 5'-phosphate + Diphosphate (R02720, EC 3.6.1.66). Catalysed by XTP/dITP diphosphohydrolase: hamA.
* UDP-N-acetylmuramoyl-L-alanine <=> UDP-N-acetylmuramate. ATP + UDP-N-acetylmuramate + L-Alanine <=> ADP + Orthophosphate + UDP-N-acetylmuramoyl-L-alanine (R03193, EC 6.3.2.8). Catalysed by UDP-N-acetylmuramate--alanine ligase: murC (wcw_1385).
* 3'-AMP <=> Adenosine. 3'-AMP + H2O <=> Adenosine + Orthophosphate (R01562, EC 3.1.3.6). Catalysed by 5'/3'-nucleotidase: surE.
* 3'-UMP <=> Uridine. 3'-UMP + H2O <=> Uridine + Orthophosphate (R01877, EC 3.1.3.6). Catalysed by 5'/3'-nucleotidase: surE.
* Carbamate <=> Carbamoyl phosphate. ATP + Carbamate <=> ADP + Carbamoyl phosphate (R01395, EC 6.3.5.5). Catalysed by carbamoyl-phosphate synthase large subunit: carB.
* L-Selenocysteine <=> L-Alanine + Hydrogen selenide. L-Selenocysteine + Reduced acceptor <=> Hydrogen selenide + L-Alanine + Acceptor (R03599, EC 4.4.1.16). Catalysed by cysteine desulfurase / selenocysteine lyase: sufS (wcw_0088).
* Glutaminyl-tRNA <=> L-Glutamyl-tRNA(Gln). Glutaminyl-tRNA + L-Glutamate + Orthophosphate + ADP <=> L-Glutamyl-tRNA(Gln) + L-Glutamine + ATP + H2O (R03905, EC 6.3.5.7). Catalysed by aspartyl-tRNA(Asn)/glutamyl-tRNA(Gln) amidotransferase subunit A: gatA (wcw_0738); aspartyl-tRNA(Asn)/glutamyl-tRNA(Gln) amidotransferase subunit B: gatB (wcw_0737); aspartyl-tRNA(Asn)/glutamyl-tRNA(Gln) amidotransferase subunit C: gatC (wcw_0739).
* 3'-CMP <=> Cytidine. 3'-CMP + H2O <=> Cytidine + Orthophosphate (R02370, EC 3.1.3.6). Catalysed by 5'/3'-nucleotidase: surE.
* 3-Hydroxyisovaleryl-CoA <=> 3-Methylcrotonyl-CoA. 3-Hydroxyisovaleryl-CoA <=> 3-Methylcrotonyl-CoA + H2O (R04137, EC 4.2.1.17). Catalysed by 3-hydroxyacyl-CoA dehydrogenase / enoyl-CoA hydratase / 3-hydroxybutyryl-CoA epimerase: fadB.
* (2S,3S)-3-Hydroxy-2-methylbutanoyl-CoA <=> 2-Methylacetoacetyl-CoA. (2S,3S)-3-Hydroxy-2-methylbutanoyl-CoA + NAD+ <=> 2-Methylacetoacetyl-CoA + NADH + H+ (R04203, EC 1.1.1.35). Catalysed by 3-hydroxyacyl-CoA dehydrogenase / enoyl-CoA hydratase / 3-hydroxybutyryl-CoA epimerase: fadB.
* (2S,3S)-3-Hydroxy-2-methylbutanoyl-CoA <=> 2-Methylbut-2-enoyl-CoA. (2S,3S)-3-Hydroxy-2-methylbutanoyl-CoA <=> 2-Methylbut-2-enoyl-CoA + H2O (R04204, EC 4.2.1.17). Catalysed by 3-hydroxyacyl-CoA dehydrogenase / enoyl-CoA hydratase / 3-hydroxybutyryl-CoA epimerase: fadB.
* L-Selenocystathionine <=> Selenohomocysteine. L-Selenocystathionine + H2O <=> Selenohomocysteine + Ammonia + Pyruvate (R04941, EC 4.4.1.13). Catalysed by cysteine-S-conjugate beta-lyase: metB.
* Selenohomocysteine <=> L-Selenomethionine. Selenohomocysteine + 5-Methyltetrahydropteroyltri-L-glutamate <=> L-Selenomethionine + Tetrahydropteroyltri-L-glutamate (R09365, EC 2.1.1.14). Catalysed by 5-methyltetrahydropteroyltriglutamate--homocysteine methyltransferase: metE1, metE3.
* L-Selenomethionine <=> Selenomethionyl-tRNA(Met). ATP + L-Selenomethionine + tRNA(Met) <=> AMP + Diphosphate + Selenomethionyl-tRNA(Met) (R04773, EC 6.1.1.10). Catalysed by methionyl-tRNA synthetase: metG (wcw_0709).
* Guanosine 3'-phosphate <=> Guanosine. Guanosine 3'-phosphate + H2O <=> Guanosine + Orthophosphate (R02148, EC 3.1.3.6). Catalysed by 5'/3'-nucleotidase: surE.
* (6Z,9Z,12Z)-Octadecatrienoic acid <=> Linoleate. Linoleate + 2 Reduced ferredoxin + Oxygen + 2 H+ <=> (6Z,9Z,12Z)-Octadecatrienoic acid + 2 Oxidized ferredoxin + 2 H2O (R07063, EC 1.14.19.46). Catalysed by sn-1 linoleoyl-lipid 6-desaturase: wcw_0161.
* (R)-Lipoate <=> Lipoyl-AMP. ATP + (R)-Lipoate <=> Diphosphate + Lipoyl-AMP (R07770, EC 6.3.1.20). Catalysed by lipoate---protein ligase: lplA, wcw_1777.
* (R)-Lipoate <=> Enzyme N6-(lipoyl)lysine. ATP + (R)-Lipoate + [Lipoyl-carrier protein]-L-lysine <=> Protein N6-(lipoyl)lysine + AMP + Diphosphate (R11143, EC 6.3.1.20). Catalysed by lipoate---protein ligase: lplA, wcw_1777.
* Acyl-[acyl-carrier protein] <=> Acyl phosphate. Acyl-[acyl-carrier protein] + Orthophosphate <=> Acyl phosphate + Acyl-carrier protein (R12240, EC 2.3.1.274). Catalysed by phosphate acyltransferase: plsX (wcw_0405).
* (R)-Lipoate <=> Lipoylprotein. ATP + (R)-Lipoate + Glycine cleavage system H <=> Lipoylprotein + AMP + Diphosphate (R12433, EC 6.3.1.20). Catalysed by lipoate---protein ligase: lplA, wcw_1777.
* Dihydrolipoate <=> Dihydrolipoyl-AMP. ATP + Dihydrolipoate <=> Dihydrolipoyl-AMP + Diphosphate (R12434). Catalysed by lipoate---protein ligase: lplA, wcw_1777.
* Acyl-[acyl-carrier protein] + Malonyl-[acyl-carrier protein] <=> 3-Oxoacyl-[acyl-carrier protein] + CO2 + Acyl-carrier protein (R02768, EC 2.3.1.179). Catalysed by 3-oxoacyl-[acyl-carrier-protein] synthase II: fabF.

## Other genes on the map
* fixN (wcw_1965): putative cytochrome c oxidase, subunit I [K00404; EC 7.1.1.9]
* fixO (wcw_1964): putative cytochrome oxidase, cytochrome c subunit [K00405]
* wcw_1391: putative fatty-acid desaturase [K00507; EC 1.14.19.1]
* atpB (wcw_1122): F-type ATP synthase, subunit a [K02108]
* atpF (wcw_1124): putative F-type ATP synthase, subunit b [K02109]
* atpE (wcw_1123): putative F-type ATP synthase, subunit c [K02110]
* atpA (wcw_1126): F-type ATP synthase, subunit alpha [K02111; EC 7.1.2.2, 7.2.2.1]
* atpD (wcw_1128): F-type ATP synthase, subunit beta [K02112; EC 7.1.2.2, 7.2.2.1]
* atpH (wcw_1125): putative F-type ATP synthase, subunit delta [K02113]
* atpC (wcw_1129): F-type ATP synthase, subunit epsilon [K02114]
* atpG (wcw_1127): F-type ATP synthase, subunit gamma [K02115]
* ntpA (wcw_0605): V-type ATP synthase, subunit A [K02117; EC 7.1.2.2, 7.2.2.1]
* ntpB (wcw_0606): V-type ATP synthase, subunit B [K02118]
* ntpD (wcw_0607): V-type ATP synthase, subunit D [K02120]
* ntpE (wcw_0603): V-type ATP synthase subunit E [K02121]
* ntpI (wcw_0608): V-type ATP synthase, subunit I [K02123]
* ntpK (wcw_0609): V-type ATP synthase, subunit C [K02124]
* cyoC (wcw_0487): cytochrome o ubiquinol oxidase, subunit III [K02299]
* cyoD (wcw_0486): putative cytochrome o ubiquinol oxidase, subunit IV [K02300]
* waaC (wcw_0919): putative lipopolysaccharide heptosyltransferase I [K02841; EC 2.4.99.23]
* waaF (wcw_1790): putative lipopolysaccharide heptosyltransferase II [K02843; EC 2.4.99.24]
* ftsI (wcw_0352): putative cell division protein FtsI [K03587; EC 3.4.16.4]
* ndh (wcw_0430): Pyridine nucleotide-disulfide oxidoreductase [K03885; EC 1.6.5.9]
* dacC (wcw_1519): putative D-alanyl-D-alanine carboxypeptidase [K07258; EC 3.4.16.4]

## Modules complete in this genome
* Serine biosynthesis, glycerate-3P => serine (M00020)
* Shikimate pathway, phosphoenolpyruvate + erythrose-4P => chorismate (M00022)
* C10-C20 isoprenoid biosynthesis, bacteria (M00364)
* Methionine degradation (M00035)
* Adenine ribonucleotide biosynthesis, IMP => ADP,ATP (M00049)
* Guanine ribonucleotide biosynthesis, IMP => GDP,GTP (M00050)
* Pyrimidine ribonucleotide biosynthesis, UMP => UDP/UTP,CDP/CTP (M00052)
* Deoxyribonucleotide biosynthesis, ADP/GDP/CDP/UDP => dATP/dGTP/dCTP/dUTP (M00053)
* beta-Oxidation, acyl-CoA synthesis (M00086)
* Histidine degradation, histidine => N-formiminoglutamate => glutamate (M00045)
* Citrate cycle, first carbon oxidation, oxaloacetate => 2-oxoglutarate (M00010)
* Citrate cycle, second carbon oxidation, 2-oxoglutarate => oxaloacetate (M00011)
* Glyoxylate cycle (M00012)
* Glycolysis, core module involving three-carbon compounds (M00002)
* Pentose phosphate pathway (Pentose phosphate cycle) (M00004)
* PRPP biosynthesis, ribose-5P => PRPP (M00005)
* Pentose phosphate pathway, oxidative phase, glucose-6P => ribulose-5P (M00006)
* Pentose phosphate pathway, non-oxidative phase, fructose-6P => ribose-5P (M00007)
* Citrate cycle (TCA cycle, Krebs cycle) (M00009)
* Proline biosynthesis, glutamate => proline (M00015)
* Glycine cleavage system (M00621)
* Cytochrome o ubiquinol oxidase (M00417)
* F-type ATPase, prokaryotes and chloroplasts (M00157)
* Fatty acid biosynthesis, initiation (M00082)
* Fatty acid biosynthesis, elongation (M00083)
* Pyruvate oxidation, pyruvate => acetyl-CoA (M00307)
* Phosphatidylcholine (PC) biosynthesis, PE => PC (M00091)
* Phosphatidylethanolamine (PE) biosynthesis, PA => PS => PE (M00093)
* Proline degradation, proline => glutamate (M00970)
* UDP-GlcNAc biosynthesis, prokaryotes, Fru-6P => UDP-GlcNAc (M00909)
* Pyridoxal phosphate biosynthesis, R5P + glyceraldehyde-3P + glutamine => pyridoxal-P (M00916)
* UDP-MurNAc biosynthesis, Fru-6P => UDP-MurNAc (M00995)
* PreQ1 biosynthesis, GTP => 7-Aminomethyl-7-deazaguanine (M00988)
* UDP-GlcA/GalA biosynthesis, UDP-Glc => UDP-GlcA => UDP-GalA (M00999)
* Methylcitrate cycle (M00982)

## Related pathways
* Glycolysis / Gluconeogenesis; Citrate cycle (TCA cycle); Pentose phosphate pathway; Pentose and glucuronate interconversions; Fructose and mannose metabolism; Galactose metabolism; Ascorbate and aldarate metabolism; Fatty acid biosynthesis; Fatty acid degradation; Mycolic acid biosynthesis; Steroid biosynthesis; Ubiquinone and other terpenoid-quinone biosynthesis; Oxidative phosphorylation; Arginine biosynthesis; Purine metabolism; Pyrimidine metabolism; Alanine, aspartate and glutamate metabolism; Glycine, serine and threonine metabolism; Monobactam biosynthesis; Cysteine and methionine metabolism; Valine, leucine and isoleucine degradation; Valine, leucine and isoleucine biosynthesis; Lysine biosynthesis; Lysine degradation; Arginine and proline metabolism; Carbapenem biosynthesis; Histidine metabolism; Tyrosine metabolism; Benzoate degradation; Tryptophan metabolism; Phenylalanine, tyrosine and tryptophan biosynthesis; beta-Alanine metabolism; Taurine and hypotaurine metabolism; Selenocompound metabolism; D-Amino acid metabolism; Glutathione metabolism; Starch and sucrose metabolism; Amino sugar and nucleotide sugar metabolism; Streptomycin biosynthesis; Lipopolysaccharide biosynthesis; Biosynthesis of various nucleotide sugars; Exopolysaccharide biosynthesis; Peptidoglycan biosynthesis; Teichoic acid biosynthesis; Glycerolipid metabolism; Inositol phosphate metabolism; Glycerophospholipid metabolism; alpha-Linolenic acid metabolism; Pyruvate metabolism; Glyoxylate and dicarboxylate metabolism; Propanoate metabolism; Butanoate metabolism; One carbon pool by folate; Methane metabolism; Carbon fixation by Calvin cycle; Other carbon fixation pathways; Thiamine metabolism; Riboflavin metabolism; Vitamin B6 metabolism; Nicotinate and nicotinamide metabolism; Pantothenate and CoA biosynthesis; Biotin metabolism; Lipoic acid metabolism; Folate biosynthesis; Porphyrin metabolism; Terpenoid backbone biosynthesis; Pinene, camphor and geraniol degradation; Nitrogen metabolism; Sulfur metabolism; Caprolactam degradation; Steroid degradation; Biosynthesis of various plant secondary metabolites; Biosynthesis of unsaturated fatty acids
